One subsystem of lane121s003955_bin.1.s (franciscozorrilla/soil_auxo), a genome-scale metabolic model of an organism or community that the file does not name: 150 reactions and 112 genes (part 2 of 2).
The model file names no subsystems; reactions are grouped by the subsystem or pathway that their identifiers have in BiGG, VMH, KEGG or MetaCyc, so a group may be only a fragment of its pathway.

- D-Mannitol [periplasm] + Phosphoenolpyruvate [cytosol] → D-Mannitol 1-phosphate [cytosol] + Pyruvate [cytosol]. Mannitol transport via PEP:Pyr PTS (periplasm), encoded by NODE_3_length_307176_cov_123_262818_129 and NODE_4_length_301172_cov_102_433996_181.
- H+ [periplasm] + Manganese [periplasm] → H+ [cytosol] + Manganese [cytosol]. Manganese (Mn+2) transport in via proton symport (periplasm), encoded by NODE_1_length_615203_cov_120_834644_270.
- H+ [periplasm] + Potassium [periplasm] + Nickel [cytosol] → H+ [cytosol] + Potassium [cytosol] + Nickel [periplasm]. Nickel transport out via antiport (periplasm), encoded by NODE_31_length_31210_cov_133_215109_19.
- ATP [cytosol] + H2O [cytosol] + Ornithine [periplasm] → ADP [cytosol] + H+ [cytosol] + Ornithine [cytosol] + Phosphate [cytosol]. Ornithine transport via ABC system (periplasm) (EC 3.6.3.21), encoded by NODE_7_length_205114_cov_160_359442_2 or (NODE_16_length_108150_cov_165_455239_5 and NODE_7_length_205114_cov_160_359442_2).
- ATP [cytosol] + H2O [cytosol] + 1,2-didodecanoyl-sn-glycerol 3-phosphate [cytosol] → ADP [cytosol] + H+ [cytosol] + 1,2-didodecanoyl-sn-glycerol 3-phosphate [periplasm] + Phosphate [cytosol]. Phosphatidate transport via ABC system (n-C12:0, periplasm), encoded by NODE_10_length_166765_cov_135_557185_112 or NODE_25_length_55830_cov_104_905745_20.
- ATP [cytosol] + H2O [cytosol] + 1,2-ditetradecanoyl-sn-glycerol 3-phosphate [cytosol] → ADP [cytosol] + H+ [cytosol] + 1,2-ditetradecanoyl-sn-glycerol 3-phosphate [periplasm] + Phosphate [cytosol]. Phosphatidate transport via ABC system (n-C14:0, periplasm), encoded by NODE_10_length_166765_cov_135_557185_112 or NODE_25_length_55830_cov_104_905745_20.
- ATP [cytosol] + H2O [cytosol] + 1,2-ditetradec-7-enoyl-sn-glycerol 3-phosphate [cytosol] → ADP [cytosol] + H+ [cytosol] + 1,2-ditetradec-7-enoyl-sn-glycerol 3-phosphate [periplasm] + Phosphate [cytosol]. Phosphatidate transport via ABC system (n-C14:1, periplasm), encoded by NODE_10_length_166765_cov_135_557185_112 or NODE_25_length_55830_cov_104_905745_20.
- ATP [cytosol] + H2O [cytosol] + 1,2-dihexadecanoyl-sn-glycerol 3-phosphate [cytosol] → ADP [cytosol] + H+ [cytosol] + 1,2-dihexadecanoyl-sn-glycerol 3-phosphate [periplasm] + Phosphate [cytosol]. Phosphatidate transport via ABC system (n-C16:0, periplasm), encoded by NODE_10_length_166765_cov_135_557185_112 or NODE_25_length_55830_cov_104_905745_20.
- ATP [cytosol] + H2O [cytosol] + 1,2-dihexadec-9-enoyl-sn-glycerol 3-phosphate [cytosol] → ADP [cytosol] + H+ [cytosol] + 1,2-dihexadec-9-enoyl-sn-glycerol 3-phosphate [periplasm] + Phosphate [cytosol]. Phosphatidate transport via ABC system (n-C16:1, periplasm), encoded by NODE_10_length_166765_cov_135_557185_112 or NODE_25_length_55830_cov_104_905745_20.
- ATP [cytosol] + H2O [cytosol] + 1,2-dioctadecanoyl-sn-glycerol 3-phosphate [cytosol] → ADP [cytosol] + H+ [cytosol] + 1,2-dioctadecanoyl-sn-glycerol 3-phosphate [periplasm] + Phosphate [cytosol]. Phosphatidate transport via ABC system (n-C18:0, periplasm), encoded by NODE_10_length_166765_cov_135_557185_112 or NODE_25_length_55830_cov_104_905745_20.
- ATP [cytosol] + H2O [cytosol] + 1,2-dioctadec-11-enoyl-sn-glycerol 3-phosphate [cytosol] → ADP [cytosol] + H+ [cytosol] + 1,2-dioctadec-11-enoyl-sn-glycerol 3-phosphate [periplasm] + Phosphate [cytosol]. Phosphatidate transport via ABC system (n-C18:1, periplasm), encoded by NODE_10_length_166765_cov_135_557185_112 or NODE_25_length_55830_cov_104_905745_20.
- ATP [cytosol] + H2O [cytosol] + Phosphatidylethanolamine (didodecanoyl, n-C12:0) [cytosol] → ADP [cytosol] + H+ [cytosol] + Phosphatidylethanolamine (didodecanoyl, n-C12:0) [periplasm] + Phosphate [cytosol]. Phosphatidylethanolamine transport via ABC system (n-C12:0, periplasm), encoded by NODE_10_length_166765_cov_135_557185_112 or NODE_25_length_55830_cov_104_905745_20.
- ATP [cytosol] + H2O [cytosol] + Phosphatidylethanolamine (ditetradecanoyl, n-C14:0) [cytosol] → ADP [cytosol] + H+ [cytosol] + Phosphatidylethanolamine (ditetradecanoyl, n-C14:0) [periplasm] + Phosphate [cytosol]. Phosphatidylethanolamine transport via ABC system (n-C14:0, periplasm), encoded by NODE_10_length_166765_cov_135_557185_112 or NODE_25_length_55830_cov_104_905745_20.
- ATP [cytosol] + H2O [cytosol] + Phosphatidylethanolamine (ditetradec-7-enoyl, n-C14:1) [cytosol] → ADP [cytosol] + H+ [cytosol] + Phosphatidylethanolamine (ditetradec-7-enoyl, n-C14:1) [periplasm] + Phosphate [cytosol]. Phosphatidylethanolamine transport via ABC system (n-C14:1, periplasm), encoded by NODE_10_length_166765_cov_135_557185_112 or NODE_25_length_55830_cov_104_905745_20.
- ATP [cytosol] + H2O [cytosol] + Phosphatidylethanolamine (dihexadecanoyl, n-C16:0) [cytosol] → ADP [cytosol] + H+ [cytosol] + Phosphatidylethanolamine (dihexadecanoyl, n-C16:0) [periplasm] + Phosphate [cytosol]. Phosphatidylethanolamine transport via ABC system (n-C16:0, periplasm), encoded by NODE_10_length_166765_cov_135_557185_112 or NODE_25_length_55830_cov_104_905745_20.
- ATP [cytosol] + H2O [cytosol] + Phosphatidylethanolamine (dihexadec-9enoyl, n-C16:1) [cytosol] → ADP [cytosol] + H+ [cytosol] + Phosphatidylethanolamine (dihexadec-9enoyl, n-C16:1) [periplasm] + Phosphate [cytosol]. Phosphatidylethanolamine transport via ABC system (n-C16:1, periplasm), encoded by NODE_10_length_166765_cov_135_557185_112 or NODE_25_length_55830_cov_104_905745_20.
- ATP [cytosol] + H2O [cytosol] + Phosphatidylethanolamine (dioctadecanoyl, n-C18:0) [cytosol] → ADP [cytosol] + H+ [cytosol] + Phosphatidylethanolamine (dioctadecanoyl, n-C18:0) [periplasm] + Phosphate [cytosol]. Phosphatidylethanolamine transport via ABC system (n-C18:0, periplasm), encoded by NODE_10_length_166765_cov_135_557185_112 or NODE_25_length_55830_cov_104_905745_20.
- ATP [cytosol] + H2O [cytosol] + Phosphatidylethanolamine (dioctadec-11-enoyl, n-C18:1) [cytosol] → ADP [cytosol] + H+ [cytosol] + Phosphatidylethanolamine (dioctadec-11-enoyl, n-C18:1) [periplasm] + Phosphate [cytosol]. Phosphatidylethanolamine transport via ABC system (n-C18:1, periplasm), encoded by NODE_10_length_166765_cov_135_557185_112 or NODE_25_length_55830_cov_104_905745_20.
- ATP [cytosol] + H2O [cytosol] + Phosphatidylglycerol (didodecanoyl, n-C12:0) [cytosol] → ADP [cytosol] + H+ [cytosol] + Phosphatidylglycerol (didodecanoyl, n-C12:0) [periplasm] + Phosphate [cytosol]. Phosphatidylglycerol transport via ABC system (n-C12:0, periplasm), encoded by NODE_10_length_166765_cov_135_557185_112 or NODE_25_length_55830_cov_104_905745_20.
- ATP [cytosol] + H2O [cytosol] + Phosphatidylglycerol (ditetradecanoyl, n-C14:0) [cytosol] → ADP [cytosol] + H+ [cytosol] + Phosphatidylglycerol (ditetradecanoyl, n-C14:0) [periplasm] + Phosphate [cytosol]. Phosphatidylglycerol transport via ABC system (n-C14:0, periplasm), encoded by NODE_10_length_166765_cov_135_557185_112 or NODE_25_length_55830_cov_104_905745_20.
- ATP [cytosol] + H2O [cytosol] + Phosphatidylglycerol (ditetradec-7-enoyl, n-C14:1) [cytosol] → ADP [cytosol] + H+ [cytosol] + Phosphatidylglycerol (ditetradec-7-enoyl, n-C14:1) [periplasm] + Phosphate [cytosol]. Phosphatidylglycerol transport via ABC system (n-C14:1, periplasm), encoded by NODE_10_length_166765_cov_135_557185_112 or NODE_25_length_55830_cov_104_905745_20.
- ATP [cytosol] + H2O [cytosol] + Phosphatidylglycerol (dihexadecanoyl, n-C16:0) [cytosol] → ADP [cytosol] + H+ [cytosol] + Phosphatidylglycerol (dihexadecanoyl, n-C16:0) [periplasm] + Phosphate [cytosol]. Phosphatidylglycerol transport via ABC system (n-C16:0, periplasm), encoded by NODE_10_length_166765_cov_135_557185_112 or NODE_25_length_55830_cov_104_905745_20.
- ATP [cytosol] + H2O [cytosol] + Phosphatidylglycerol (dihexadec-9-enoyl, n-C16:1) [cytosol] → ADP [cytosol] + H+ [cytosol] + Phosphatidylglycerol (dihexadec-9-enoyl, n-C16:1) [periplasm] + Phosphate [cytosol]. Phosphatidylglycerol transport via ABC system (n-C16:1, periplasm), encoded by NODE_10_length_166765_cov_135_557185_112 or NODE_25_length_55830_cov_104_905745_20.
- ATP [cytosol] + H2O [cytosol] + Phosphatidylglycerol (dioctadecanoyl, n-C18:0) [cytosol] → ADP [cytosol] + H+ [cytosol] + Phosphatidylglycerol (dioctadecanoyl, n-C18:0) [periplasm] + Phosphate [cytosol]. Phosphatidylglycerol transport via ABC system (n-C18:0, periplasm), encoded by NODE_10_length_166765_cov_135_557185_112 or NODE_25_length_55830_cov_104_905745_20.
- ATP [cytosol] + H2O [cytosol] + Phosphatidylglycerol (dioctadec-11-enoyl, n-C18:1) [cytosol] → ADP [cytosol] + H+ [cytosol] + Phosphatidylglycerol (dioctadec-11-enoyl, n-C18:1) [periplasm] + Phosphate [cytosol]. Phosphatidylglycerol transport via ABC system (n-C18:1, periplasm), encoded by NODE_10_length_166765_cov_135_557185_112 or NODE_25_length_55830_cov_104_905745_20.
- ATP [cytosol] + H2O [cytosol] + Phosphatidylglycerophosphate (didodecanoyl, n-C12:0) [cytosol] → ADP [cytosol] + H+ [cytosol] + Phosphatidylglycerophosphate (didodecanoyl, n-C12:0) [periplasm] + Phosphate [cytosol]. Phosphatidylglycerophosphate transport via ABC system (n-C12:0, periplasm), encoded by NODE_10_length_166765_cov_135_557185_112 or NODE_25_length_55830_cov_104_905745_20.
- ATP [cytosol] + H2O [cytosol] + Phosphatidylglycerophosphate (ditetradecanoyl, n-C14:0) [cytosol] → ADP [cytosol] + H+ [cytosol] + Phosphatidylglycerophosphate (ditetradecanoyl, n-C14:0) [periplasm] + Phosphate [cytosol]. Phosphatidylglycerophosphate transport via ABC system (n-C14:0, periplasm), encoded by NODE_10_length_166765_cov_135_557185_112 or NODE_25_length_55830_cov_104_905745_20.
- ATP [cytosol] + H2O [cytosol] + Phosphatidylglycerophosphate (ditetradec-7-enoyl, n-C14:1) [cytosol] → ADP [cytosol] + H+ [cytosol] + Phosphatidylglycerophosphate (ditetradec-7-enoyl, n-C14:1) [periplasm] + Phosphate [cytosol]. Phosphatidylglycerophosphate transport via ABC system (n-C14:1, periplasm), encoded by NODE_10_length_166765_cov_135_557185_112 or NODE_25_length_55830_cov_104_905745_20.
- ATP [cytosol] + H2O [cytosol] + Phosphatidylglycerophosphate (dihexadecanoyl, n-C16:0) [cytosol] → ADP [cytosol] + H+ [cytosol] + Phosphatidylglycerophosphate (dihexadecanoyl, n-C16:0) [periplasm] + Phosphate [cytosol]. Phosphatidylglycerophosphate transport via ABC system (n-C16:0, periplasm), encoded by NODE_10_length_166765_cov_135_557185_112 or NODE_25_length_55830_cov_104_905745_20.
- ATP [cytosol] + H2O [cytosol] + Phosphatidylglycerophosphate (dihexadec-9-enoyl, n-C16:1) [cytosol] → ADP [cytosol] + H+ [cytosol] + Phosphatidylglycerophosphate (dihexadec-9-enoyl, n-C16:1) [periplasm] + Phosphate [cytosol]. Phosphatidylglycerophosphate transport via ABC system (n-C16:1, periplasm), encoded by NODE_10_length_166765_cov_135_557185_112 or NODE_25_length_55830_cov_104_905745_20.
- ATP [cytosol] + H2O [cytosol] + Phosphatidylglycerophosphate (dioctadecanoyl, n-C18:0) [cytosol] → ADP [cytosol] + H+ [cytosol] + Phosphatidylglycerophosphate (dioctadecanoyl, n-C18:0) [periplasm] + Phosphate [cytosol]. Phosphatidylglycerophosphate transport via ABC system (n-C18:0, periplasm), encoded by NODE_10_length_166765_cov_135_557185_112 or NODE_25_length_55830_cov_104_905745_20.
- ATP [cytosol] + H2O [cytosol] + Phosphatidylglycerophosphate (dioctadec-11-enoyl, n-C18:1) [cytosol] → ADP [cytosol] + H+ [cytosol] + Phosphatidylglycerophosphate (dioctadec-11-enoyl, n-C18:1) [periplasm] + Phosphate [cytosol]. Phosphatidylglycerophosphate transport via ABC system (n-C18:1, periplasm), encoded by NODE_10_length_166765_cov_135_557185_112 or NODE_25_length_55830_cov_104_905745_20.
- ATP [cytosol] + H2O [cytosol] + L-Prolinylglycine [periplasm] → ADP [cytosol] + H+ [cytosol] + Phosphate [cytosol] + L-Prolinylglycine [cytosol]. L-Prolinylglycine (Pro-Gly) transport via ABC system (periplasm), encoded by (NODE_1_length_615203_cov_120_834644_388 and NODE_1_length_615203_cov_120_834644_389 and NODE_2_length_361898_cov_127_586937_53 and NODE_2_length_361898_cov_127_586937_54) or (NODE_1_length_615203_cov_120_834644_388 and NODE_1_length_615203_cov_120_834644_389 and NODE_28_length_42587_cov_102_612421_3 and NODE_2_length_361898_cov_127_586937_53 and NODE_2_length_361898_cov_127_586937_54) or (NODE_1_length_615203_cov_120_834644_388 and NODE_1_length_615203_cov_120_834644_389 and NODE_2_length_361898_cov_127_586937_53 and NODE_2_length_361898_cov_127_586937_54 and NODE_9_length_195190_cov_123_663492_140).
- ATP [cytosol] + H2O [cytosol] + L-Proline [periplasm] → ADP [cytosol] + H+ [cytosol] + Phosphate [cytosol] + L-Proline [cytosol]. L-proline transport via ABC system (periplasm), encoded by NODE_12_length_134796_cov_150_176508_37 or (NODE_12_length_134796_cov_150_176508_37 and NODE_12_length_134796_cov_150_176508_38).
- ATP [cytosol] + H2O [cytosol] + Putrescine [periplasm] → ADP [cytosol] + H+ [cytosol] + Phosphate [cytosol] + Putrescine [cytosol]. Putrescine transport via ABC system (periplasm) (EC 3.6.3.31), encoded by NODE_16_length_108150_cov_165_455239_59 or NODE_2_length_361898_cov_127_586937_10 or (NODE_16_length_108150_cov_165_455239_59 and NODE_2_length_361898_cov_127_586937_7) or (NODE_16_length_108150_cov_165_455239_58 and NODE_2_length_361898_cov_127_586937_10 and NODE_2_length_361898_cov_127_586937_7) or (NODE_2_length_361898_cov_127_586937_10 and NODE_2_length_361898_cov_127_586937_7 and NODE_2_length_361898_cov_127_586937_8) or (NODE_2_length_361898_cov_127_586937_10 and NODE_2_length_361898_cov_127_586937_8 and NODE_2_length_361898_cov_127_586937_9) or (NODE_2_length_361898_cov_127_586937_10 and NODE_2_length_361898_cov_127_586937_7 and NODE_2_length_361898_cov_127_586937_8 and NODE_2_length_361898_cov_127_586937_9).
- H+ [periplasm] + Putrescine [periplasm] → H+ [cytosol] + Putrescine [cytosol]. Putrescine transport in via proton symport, encoded by NODE_1_length_615203_cov_120_834644_6 or NODE_9_length_195190_cov_123_663492_114.
- ATP [cytosol] + H2O [cytosol] + D-Ribose [periplasm] → ADP [cytosol] + H+ [cytosol] + Phosphate [cytosol] + D-Ribose [cytosol]. D-ribose transport via ABC system (periplasm) (EC 3.6.3.17), encoded by NODE_4_length_301172_cov_102_433996_279 or (NODE_9_length_195190_cov_123_663492_151 and NODE_9_length_195190_cov_123_663492_152) or (NODE_11_length_146734_cov_124_622391_101 and NODE_11_length_146734_cov_124_622391_102 and NODE_11_length_146734_cov_124_622391_103) or (NODE_11_length_146734_cov_124_622391_101 and NODE_11_length_146734_cov_124_622391_102 and NODE_43_length_8500_cov_107_446753_8) or (NODE_11_length_146734_cov_124_622391_102 and NODE_11_length_146734_cov_124_622391_103 and NODE_43_length_8500_cov_107_446753_8) or (NODE_1_length_615203_cov_120_834644_503 and NODE_9_length_195190_cov_123_663492_151 and NODE_9_length_195190_cov_123_663492_152) or (NODE_11_length_146734_cov_124_622391_101 and NODE_11_length_146734_cov_124_622391_102 and NODE_11_length_146734_cov_124_622391_103 and NODE_43_length_8500_cov_107_446753_8).
- H+ [periplasm] + Shikimate [periplasm] → H+ [cytosol] + Shikimate [cytosol]. Shikimate transport in via proton symport (periplasm), encoded by NODE_26_length_54591_cov_109_515867_10 or NODE_3_length_307176_cov_123_262818_183.
- ATP [cytosol] + H2O [cytosol] + Sulfite [periplasm] → ADP [cytosol] + H+ [cytosol] + Phosphate [cytosol] + Sulfite [cytosol]. Sulfite transport via ABC system (periplasm), encoded by NODE_16_length_108150_cov_165_455239_59.
- ATP [cytosol] + H2O [cytosol] + Sulfoacetate [periplasm] → ADP [cytosol] + H+ [cytosol] + Phosphate [cytosol] + Sulfoacetate [cytosol]. Sulfoacetate transport via ABC system (periplasm), encoded by (NODE_12_length_134796_cov_150_176508_72 and NODE_12_length_134796_cov_150_176508_73) or (NODE_12_length_134796_cov_150_176508_73 and NODE_1_length_615203_cov_120_834644_529) or (NODE_12_length_134796_cov_150_176508_73 and NODE_5_length_262356_cov_103_638728_222) or (NODE_23_length_58662_cov_143_449603_39 and NODE_23_length_58662_cov_143_449603_41).
- ATP [cytosol] + H2O [cytosol] + L-Valine [periplasm] → ADP [cytosol] + H+ [cytosol] + Phosphate [cytosol] + L-Valine [cytosol]. L-valine transport via ABC system (periplasm), encoded by (NODE_11_length_146734_cov_124_622391_24 and NODE_24_length_57269_cov_114_721395_28 and NODE_3_length_307176_cov_123_262818_188 and NODE_4_length_301172_cov_102_433996_128) or (NODE_3_length_307176_cov_123_262818_188 and NODE_4_length_301172_cov_102_433996_124 and NODE_4_length_301172_cov_102_433996_125 and NODE_4_length_301172_cov_102_433996_128) or (NODE_11_length_146734_cov_124_622391_25 and NODE_18_length_91237_cov_144_388021_58 and NODE_3_length_307176_cov_123_262818_188 and NODE_4_length_301172_cov_102_433996_124 and NODE_4_length_301172_cov_102_433996_128) or (NODE_11_length_146734_cov_124_622391_25 and NODE_1_length_615203_cov_120_834644_248 and NODE_1_length_615203_cov_120_834644_249 and NODE_1_length_615203_cov_120_834644_250 and NODE_1_length_615203_cov_120_834644_251) or (NODE_11_length_146734_cov_124_622391_25 and NODE_3_length_307176_cov_123_262818_188 and NODE_4_length_301172_cov_102_433996_124 and NODE_4_length_301172_cov_102_433996_127 and NODE_4_length_301172_cov_102_433996_128).
- ATP [cytosol] + H2O [cytosol] + D-Xylose [periplasm] → ADP [cytosol] + H+ [cytosol] + Phosphate [cytosol] + D-Xylose [cytosol]. D-xylose transport via ABC system (periplasm), encoded by (NODE_6_length_243543_cov_150_669621_28 and NODE_6_length_243543_cov_150_669621_29 and NODE_6_length_243543_cov_150_669621_30) or (NODE_6_length_243543_cov_150_669621_28 and NODE_6_length_243543_cov_150_669621_29 and NODE_8_length_197715_cov_103_274583_64).
- H+ [periplasm] + D-Xylose [periplasm] → H+ [cytosol] + D-Xylose [cytosol]. D-xylose transport in via proton symport (periplasm), encoded by NODE_6_length_243543_cov_150_669621_44.
- H+ [periplasm] + Potassium [periplasm] + Zinc [cytosol] → H+ [cytosol] + Potassium [cytosol] + Zinc [periplasm]. Zinc transport out via antiport (periplasm), encoded by NODE_31_length_31210_cov_133_215109_19.
- L-Arabinose [periplasm] + ATP [cytosol] + H2O [cytosol] → ADP [cytosol] + L-Arabinose [cytosol] + H+ [cytosol] + Phosphate [cytosol]. L-arabinose transport via ABC system (periplasm) (EC 3.6.3.17), encoded by NODE_9_length_195190_cov_123_663492_152 or NODE_9_length_195190_cov_123_663492_191.
- L-Arabinose [cytosol] + H+ [periplasm] → L-Arabinose [periplasm] + H+ [cytosol]. L-arabinose transport via proton antiport (periplasm), encoded by NODE_1_length_615203_cov_120_834644_352.
- L-Arabinose [periplasm] + H+ [periplasm] → L-Arabinose [cytosol] + H+ [cytosol]. L-arabinose transport via proton symport (periplasm), encoded by NODE_6_length_243543_cov_150_669621_44.
- L-Arginine [periplasm] + ATP [cytosol] + H2O [cytosol] → ADP [cytosol] + L-Arginine [cytosol] + H+ [cytosol] + Phosphate [cytosol]. L-arginine transport via ABC system (periplasm) (EC 3.6.3.21), encoded by NODE_7_length_205114_cov_160_359442_2 or (NODE_16_length_108150_cov_165_455239_5 and NODE_1_length_615203_cov_120_834644_227) or (NODE_16_length_108150_cov_165_455239_5 and NODE_7_length_205114_cov_160_359442_2).
- L-Arginine [cytosol] + H+ [periplasm] → L-Arginine [periplasm] + H+ [cytosol]. L-arginine transport out via proton antiport (cytoplasm to periplasm), encoded by NODE_26_length_54591_cov_109_515867_56.
- 1,5-Diaminopentane [cytosol] + H+ [periplasm] + L-Lysine [periplasm] → 1,5-Diaminopentane [periplasm] + H+ [cytosol] + L-Lysine [cytosol]. Lysine/Cadaverine antiporter (periplasm), encoded by NODE_3_length_307176_cov_123_262818_18.
- H+ [periplasm] + L-Lysine [cytosol] → H+ [cytosol] + L-Lysine [periplasm]. L-lysine transport out via proton antiport (cytoplasm to periplasm), encoded by NODE_10_length_166765_cov_135_557185_107 or NODE_26_length_54591_cov_109_515867_56.
- ATP [cytosol] + H2O [cytosol] + L-Lysine [periplasm] → ADP [cytosol] + H+ [cytosol] + L-Lysine [cytosol] + Phosphate [cytosol]. L-lysine transport via ABC system (periplasm) (EC 3.6.3.21), encoded by NODE_7_length_205114_cov_160_359442_2 or (NODE_16_length_108150_cov_165_455239_5 and NODE_7_length_205114_cov_160_359442_2).
- ATP [cytosol] + Choline [periplasm] + H2O [cytosol] → ADP [cytosol] + Choline [cytosol] + H+ [cytosol] + Phosphate [cytosol]. Choline transport via ABC system (periplasm), encoded by NODE_26_length_54591_cov_109_515867_31.
- Choline [cytosol] + H+ [periplasm] → Choline [periplasm] + H+ [cytosol]. Choline transport via proton antiport (periplasm), no gene assigned.
- ATP [cytosol] + Chromate [periplasm] + H2O [cytosol] → ADP [cytosol] + Chromate [cytosol] + H+ [cytosol] + Phosphate [cytosol]. Chromate transport via ABC system (periplasm), encoded by NODE_16_length_108150_cov_165_455239_59.
- Chromate [cytosol] + H+ [periplasm] → Chromate [periplasm] + H+ [cytosol]. Chromate transport out via proton antiport (cytoplasm to periplasm), no gene assigned.
- D Arabinose [periplasm] + ATP [cytosol] + H2O [cytosol] → ADP [cytosol] + D Arabinose [cytosol] + H+ [cytosol] + Phosphate [cytosol]. D-arabinose transport via ABC system (periplasm), encoded by NODE_9_length_195190_cov_123_663492_152 or NODE_9_length_195190_cov_123_663492_191.
- D Arabinose [cytosol] + H+ [periplasm] → D Arabinose [periplasm] + H+ [cytosol]. D-arabinose transport via proton antiport (periplasm), encoded by NODE_1_length_615203_cov_120_834644_352.
- D Arabinose [periplasm] + H+ [periplasm] → D Arabinose [cytosol] + H+ [cytosol]. D-arabinose transport via proton symport (periplasm), encoded by NODE_6_length_243543_cov_150_669621_44.
- Fe2+ [periplasm] + GTP [cytosol] + H2O [cytosol] → Fe2+ [cytosol] + GDP [cytosol] + H+ [cytosol] + Phosphate [cytosol]. Iron (II) transport via ABC system (GTP) (periplasm), encoded by NODE_17_length_103321_cov_99_623232_50.
- Fe2+ [cytosol] + H+ [periplasm] + Potassium [periplasm] → Fe2+ [periplasm] + H+ [cytosol] + Potassium [cytosol]. Iron(II) transport out via antiport (periplasm), encoded by NODE_31_length_31210_cov_133_215109_19.
- ATP [cytosol] + Glycine betaine [periplasm] + H2O [cytosol] → ADP [cytosol] + Glycine betaine [cytosol] + H+ [cytosol] + Phosphate [cytosol]. Glycine betaine transport via ABC system (periplasm), encoded by NODE_1_length_615203_cov_120_834644_541 or NODE_26_length_54591_cov_109_515867_31.
- Glycine betaine [cytosol] + H+ [periplasm] → Glycine betaine [periplasm] + H+ [cytosol]. Glycine betaine transport via proton antiport (periplasm), no gene assigned.
- ATP [cytosol] + Reduced glutathione [cytosol] + H2O [cytosol] → ADP [cytosol] + Reduced glutathione [periplasm] + H+ [cytosol] + Phosphate [cytosol]. Glutathione export via ABC system (cytoplasm to periplasm), encoded by NODE_10_length_166765_cov_135_557185_112 or NODE_9_length_195190_cov_123_663492_87.
- ATP [cytosol] + Reduced glutathione [periplasm] + H2O [cytosol] → ADP [cytosol] + Reduced glutathione [cytosol] + H+ [cytosol] + Phosphate [cytosol]. Reduced glutathione via ABC system (periplasm), encoded by NODE_11_length_146734_cov_124_622391_35 and NODE_25_length_55830_cov_104_905745_41 and NODE_2_length_361898_cov_127_586937_55 and NODE_3_length_307176_cov_123_262818_207.
- H+ [periplasm] + L-Homoserine [cytosol] → H+ [cytosol] + L-Homoserine [periplasm]. L-homoserineserine efflux via proton symport, encoded by NODE_7_length_205114_cov_160_359442_183.
- H+ [periplasm] + L-Homoserine [periplasm] → H+ [cytosol] + L-Homoserine [cytosol]. L homoserine via proton symport, no gene assigned.
- H+ [periplasm] + Melibiose [periplasm] → H+ [cytosol] + Melibiose [cytosol]. Melibiose transport in via symport (periplasm), encoded by NODE_19_length_87661_cov_151_017595_18.
- H+ [periplasm] + Melibiose [cytosol] → H+ [cytosol] + Melibiose [periplasm]. Melibiose transport in via antiport (periplasm), encoded by NODE_1_length_615203_cov_120_834644_352.
- ATP [cytosol] + H2O [cytosol] + Spermidine [periplasm] → ADP [cytosol] + H+ [cytosol] + Phosphate [cytosol] + Spermidine [cytosol]. Spermidine transport via ABC system (periplasm) (EC 3.6.3.31), encoded by NODE_2_length_361898_cov_127_586937_10 or (NODE_2_length_361898_cov_127_586937_10 and NODE_2_length_361898_cov_127_586937_8 and NODE_2_length_361898_cov_127_586937_9) or (NODE_2_length_361898_cov_127_586937_10 and NODE_2_length_361898_cov_127_586937_7 and NODE_2_length_361898_cov_127_586937_8 and NODE_2_length_361898_cov_127_586937_9).
- H+ [periplasm] + Spermidine [cytosol] → H+ [cytosol] + Spermidine [periplasm]. Spermidine transport out via proton antiport (periplasm), encoded by NODE_28_length_42587_cov_102_612421_19.
- ATP [cytosol] + H2O [cytosol] + L-Threonine [periplasm] → ADP [cytosol] + H+ [cytosol] + Phosphate [cytosol] + L-Threonine [cytosol]. L-threonine transport via ABC system (periplasm), encoded by (NODE_11_length_146734_cov_124_622391_24 and NODE_24_length_57269_cov_114_721395_28 and NODE_3_length_307176_cov_123_262818_188 and NODE_4_length_301172_cov_102_433996_128) or (NODE_3_length_307176_cov_123_262818_188 and NODE_4_length_301172_cov_102_433996_124 and NODE_4_length_301172_cov_102_433996_125 and NODE_4_length_301172_cov_102_433996_128) or (NODE_11_length_146734_cov_124_622391_25 and NODE_18_length_91237_cov_144_388021_58 and NODE_3_length_307176_cov_123_262818_188 and NODE_4_length_301172_cov_102_433996_124 and NODE_4_length_301172_cov_102_433996_128) or (NODE_11_length_146734_cov_124_622391_25 and NODE_3_length_307176_cov_123_262818_188 and NODE_4_length_301172_cov_102_433996_124 and NODE_4_length_301172_cov_102_433996_127 and NODE_4_length_301172_cov_102_433996_128).
- H+ [periplasm] + L-Threonine [cytosol] → H+ [cytosol] + L-Threonine [periplasm]. L-threonine efflux transport via proton antiport (periplasm), encoded by NODE_7_length_205114_cov_160_359442_183.

Subsystem: Transport, Inner Membrane